Cardiolipin Biosynthesis CL(18:1(9Z)/18:2(9Z,12Z)/20:4(5Z,8Z,11Z,14Z)/22:6(4Z,7Z,10Z,13Z,16Z,19Z)) (SMP0214899)

Organism: Homo sapiens
Category: Metabolite Pathway / Metabolic

Summary:
Cardiolipin (CL) is an important component of the inner mitochondrial membrane where it constitutes about 20% of the total lipid composition. It is essential for the optimal function of numerous enzymes that are involved in mitochondrial energy metabolism (Wikipedia). Cardiolipin biosynthesis occurs mainly in the mitochondria, but there also exists an alternative synthesis route for CDP-diacylglycerol that takes place in the endoplasmic reticulum. This second route may supplement this pathway. All membrane-localized enzymes are coloured dark green in the image. First, dihydroxyacetone phosphate (or glycerone phosphate) from glycolysis is used by the cytosolic enzyme glycerol-3-phosphate dehydrogenase [NAD(+)] to synthesize sn-glycerol 3-phosphate. Second, the mitochondrial outer membrane enzyme glycerol-3-phosphate acyltransferase esterifies an acyl-group to the sn-1 position of sn-glycerol 3-phosphate to form 1-acyl-sn-glycerol 3-phosphate (lysophosphatidic acid or LPA). Third, the enzyme 1-acyl-sn-glycerol-3-phosphate acyltransferase converts LPA into phosphatidic acid (PA or 1,2-diacyl-sn-glycerol 3-phosphate) by esterifying an acyl-group to the sn-2 position of the glycerol backbone. PA is then transferred to the inner mitochondrial membrane to continue cardiolipin synthesis. Fourth, magnesium-dependent phosphatidate cytidylyltransferase catalyzes the conversion of PA into CDP-diacylglycerol. Fifth, CDP-diacylglycerol--glycerol-3-phosphate 3-phosphatidyltransferase synthesizes phosphatidylglycerophosphate (PGP). Sixth, phosphatidylglycerophosphatase and protein-tyrosine phosphatase dephosphorylates PGP to form phosphatidylglycerol (PG). Last, cardiolipin synthase catalyzes the synthesis of cardiolipin by transferring a phosphatidyl group from a second CDP-diacylglycerol to PG. It requires a divalent metal cation cofactor.

Reactions among these elements:
1. Dihydroxyacetone phosphate + NADH => Glycerol 3-phosphate + NAD; enzyme: Glycerol-3-phosphate dehydrogenase [NAD(+)], cytoplasmic (GPD1)
2. Oleoyl-CoA + Glycerol 3-phosphate => Coenzyme A + LysoPA(18:1(9Z)/0:0); enzyme: Glycerol-3-phosphate acyltransferase (GPAM), glycerol-3-phosphate acyltransferase
3. LysoPA(18:1(9Z)/0:0) + Linoleoyl-CoA => PA(18:1(9Z)/18:2(9Z,12Z)) + Coenzyme A; enzyme: 1-Acyl-sn-glycerol-3-phosphate acyltransferase epsilon (AGPAT5)
4. Cytidine triphosphate + PA(18:1(9Z)/18:2(9Z,12Z)) => Pyrophosphate + CDP-DG(18:1(9Z)/18:2(9Z,12Z)); enzyme: Phosphatidate cytidylyltransferase 2 (CDS2)
5. CDP-DG(18:1(9Z)/18:2(9Z,12Z)) + Glycerol 3-phosphate => PGP(18:1(9Z)/18:2(9Z,12Z)) + Cytidine monophosphate; enzyme: CDP-diacylglycerol--glycerol-3-phosphate 3-phosphatidyltransferase, mitochondrial (PGS1)

Proteins:
Glycerol-3-phosphate dehydrogenase [NAD(+)], cytoplasmic (GPD1, P21695); 1-Acyl-sn-glycerol-3-phosphate acyltransferase epsilon (AGPAT5, Q9NUQ2); Phosphatidate cytidylyltransferase 2 (CDS2, O95674); CDP-diacylglycerol--glycerol-3-phosphate 3-phosphatidyltransferase, mitochondrial (PGS1, Q32NB8); Phosphatidylglycerophosphatase and protein-tyrosine phosphatase 1 (PTPMT1, Q8WUK0); Cardiolipin synthase (CRLS1, Q9UJA2); Glycerol-3-phosphate acyltransferase

Genes in the diagram:
GPAM

Metabolites:
CDP-DG(18:1(9Z)/18:2(9Z,12Z)); CDP-DG(20:4(5Z,8Z,11Z,14Z)/22:6(4Z,7Z,10Z,13Z,16Z,19Z)); Coenzyme A; Cytidine monophosphate; Cytidine triphosphate; Dihydroxyacetone phosphate; Glycerol 3-phosphate; Hydrogen Ion; Linoleoyl-CoA; LysoPA(18:1(9Z)/0:0); NAD; NADH; Oleoyl-CoA; PA(18:1(9Z)/18:2(9Z,12Z)); PG(16:0/16:0); PGP(18:1(9Z)/18:2(9Z,12Z)); Phosphate; Pyrophosphate; Water

References:
PMID 16678169, PMID 21173190, PMID 22409430, PMID 18238778, PMID 16460752, PMID 24549054, PMID 7772607, PMID 14702039, PMID 17974005